Glycerolipid metabolism in an organism or community that the file does not name
Subsystem of HOT1A3_RAST_annotation_nogap_model_SEED_model (wosnat/HOT1A3-model), a genome-scale metabolic model of an organism or community that the file does not name. It holds 3 reactions and 8 genes.
The model file names no subsystems; reactions are grouped by the subsystem or pathway that their identifiers have in BiGG, VMH, KEGG or MetaCyc, so a group may be only a fragment of its pathway.

1. ATP:glycerol 3-phosphotransferase, EC 2.7.1.30
   ATP + Glycerol -> ADP + H+ + Glycerol-3-phosphate  (cytosol_0)
   Genes: ACZ81_RS01015

2. Glycerol:NAD+ oxidoreductase, EC 1.1.1.-, 1.1.1.1, 1.1.1.21
   NAD + Glycerol <-> NADH + H+ + D-Glyceraldehyde  (cytosol_0)
   Genes: ACZ81_RS08955 or ACZ81_RS07000 or ACZ81_RS02770 or ACZ81_RS01595 or ACZ81_RS15785

3. D-Glyceraldehyde:NAD+ oxidoreductase, EC 1.2.1.3
   H2O + NAD + D-Glyceraldehyde -> NADH + 2 H+ + Glycerate  (cytosol_0)
   Genes: ACZ81_RS15990 or ACZ81_RS02375

Genes: ACZ81_RS01015, ACZ81_RS08955, ACZ81_RS07000, ACZ81_RS02770, ACZ81_RS01595, ACZ81_RS15785, ACZ81_RS15990, ACZ81_RS02375